Nonribosomal peptide structures - Sphingobacterium sp. CZ-2
KEGG pathway sphz01054
Organism: Sphingobacterium sp. CZ-2 (Prokaryotes > Bacteria > Bacteroidota > Sphingobacterium)
Derived from the reference map by orthology, which does not show that the pathway is active here.
Class: Metabolism > Metabolism of terpenoids and polyketides

Genes
- E3D81_00845: amino acid racemase [K01779; EC 5.1.1.13]
